One subsystem of 272831.7 (emmamglass/PATHGENN), a genome-scale metabolic model of Neisseria meningitidis FAM18: 8 reactions and 10 genes.
The model file names no subsystems; reactions are grouped by the subsystem or pathway that their identifiers have in BiGG, VMH, KEGG or MetaCyc, so a group may be only a fragment of its pathway.
Identifiers like nmp:NMBB_2377 are KEGG genes, often of other species, which seem to stand in for this genome's matching genes.

reaction | equation | compartment | EC | gene rule | PMID
glycine oxidase | Glycine → Iminoglycine + 2 H+ | cytosol | 1.4.3.19 | nmp:NMBB_2377 | -
1-Deoxy-D-Xylulose-5-Phosphate Synthase | Pyruvate + H+ + Glyceraldehyde3-phosphate → CO2 + 1-deoxy-D-xylulose5-phosphate | cytosol | 2.2.1.7 | nmc:NMC0352 | -
Hydroxymethylpyrimidine Kinase (Phosphorylating) | Toxopyrimidine + ATP ⇌ ADP + H+ + 4-Amino-5-phosphomethyl-2-methylpyrimidine | cytosol | 2.7.1.49 | ngk:NGK_2018 | -
Hydroxymethylpyrimidine Phosphokinase | 4-Amino-5-phosphomethyl-2-methylpyrimidine + ATP ⇌ ADP + 4-Amino-2-methyl-5-diphosphomethylpyrimidine | cytosol | 2.7.4.7 | ngk:NGK_2018 | -
Tmp-Ppase | 4-Methyl-5--2-phosphoethyl-thiazole + 4-Amino-2-methyl-5-diphosphomethylpyrimidine + H+ ⇌ PPi + Thiamine phosphate | cytosol | 2.5.1.3 | nmd:NMBG2136_1970 | -
Rxnqt-4191.D | Thiamine phosphate + H2O → Thiamin + Phosphate + H+ | cytosol | 3.1.3.-, 3.1.3.100, 3.1.3.2 | psuu:Psuf_007680 or arp:NIES39_C04870 or llm:llmg_1854 or nmc:NMC0257 | -
Thiamin Diphosphate Phosphohydrolase | TPP + H2O ⇌ Phosphate + H+ + Thiamine phosphate | cytosol | 3.6.1.15 | psuu:Psuf_007680 or arp:NIES39_C04870 or nmc:NMC0257 | -
ATP:thiamin-phosphate phosphotransferase | ATP + Thiamine phosphate → ADP + TPP | cytosol | 2.7.4.16 | nmd:NMBG2136_1718 or dvn:HQ394_00345 | -

Subsystem: Thiamine metabolism